SRR9274623.asm1 (Gibbons-Lab/2021_microbiome_course_data): Iron uptake and metabolism
Organism: an organism or community that the file does not name
4 reactions and 1 gene.
The model file names no subsystems; reactions are grouped by the subsystem or pathway that their identifiers have in BiGG, VMH, KEGG or MetaCyc, so a group may be only a fragment of its pathway.

1. Ferrypioverdine  Pputida specific  Ton dependent transport
   Ferrypyoverdine P putida KT2440 specific [extracellular space] + H+ [periplasm] -> Ferrypyoverdine P putida KT2440 specific [periplasm] + H+ [cytosol]

2. Ferrypyoverdine  dissociation reduction  Pputida specific
   2 Ferrypyoverdine P putida KT2440 specific + Reduced pyrroloquinoline-quinone <-> 2 Fe2+ + 2 H+ + Pyrroloquinoline-quinone + 2 Pyoverdine P putida specific  (periplasm)

3. Pyoverdine export system
   ATP [cytosol] + H2O [cytosol] + Pyoverdine P putida specific [periplasm] -> ADP [cytosol] + H+ [cytosol] + Phosphate [cytosol] + Pyoverdine P putida specific [extracellular space]
   Genes: k141_14_166

4. Ferripyoverdine complex formation  P putida KT2440 specific
   Iron (Fe3+) + Pyoverdine P putida specific <-> Ferrypyoverdine P putida KT2440 specific  (extracellular space)
   Genes: none (spontaneous)